Phenylalanine, tyrosine and tryptophan biosynthesis in Pirellula staleyi (strain ATCC 27377 / DSM 6068 / ICPB 4128)
Subsystem of Path2Models BMID000000140413, a genome-scale metabolic model of Pirellula staleyi (strain ATCC 27377 / DSM 6068 / ICPB 4128). It holds 27 reactions and 22 genes.
The model assigns no subsystems; reactions are grouped by the KEGG pathway of their KEGG reaction, so a group may be only a fragment of its pathway. Arrows are two-way because the pipeline did not curate directions.

- H2O + D-glyceraldehyde 3-phosphate + L-tryptophan zwitterion <=> L-serine + (1S,2R)-1-C-(indol-3-yl)glycerol 3-phosphate(2-) in the intracellular. L-serine hydro-lyase [adding 1-C-(indol-3-yl)glycerol 3-phosphate; L-tryptophan and glyceraldehyde-3-phosphate-forming] (EC 4.2.1.20), encoded by Psta_3809 or Psta_3810.
- indole + D-glyceraldehyde 3-phosphate <=> (1S,2R)-1-C-(indol-3-yl)glycerol 3-phosphate(2-) in the intracellular. (1S,2R)-1-C-(indol-3-yl)glycerol 3-phosphate D-glyceraldehyde-3-phosphate-lyase (EC 4.1.2.8, 4.2.1.20), encoded by Psta_3809.
- H(+) + 1-(2-carboxylatophenylamino)-1-deoxy-D-ribulose 5-phosphate(3-) <=> CO(2) + H2O + (1S,2R)-1-C-(indol-3-yl)glycerol 3-phosphate(2-) in the intracellular. 1-(2-Carboxyphenylamino)-1-deoxy-D-ribulose-5-phosphate carboxy-lyase(cyclizing) (EC 4.1.1.48), encoded by Psta_0336.
- H(+) + prephenate <=> CO(2) + H2O + keto-phenylpyruvate in the intracellular. prephenate hydro-lyase (decarboxylating; phenylpyruvate-forming) (EC 1.3.1.12, 4.2.1.51, 4.2.1.91), encoded by Psta_0841.
- H(+) + L-arogenate(1-) <=> CO(2) + H2O + L-phenylalanine in the intracellular. L-arogenate hydro-lyase (decarboxylating; L-phenylalanine-forming) (EC 4.2.1.51, 4.2.1.91), encoded by Psta_0841.
- 2-oxoglutarate + L-phenylalanine <=> keto-phenylpyruvate + L-glutamate in the intracellular. L-Phenylalanine:2-oxoglutarate aminotransferase (EC 2.6.1.1, 2.6.1.24, 2.6.1.42, 2.6.1.5, 2.6.1.57, 2.6.1.58, 2.6.1.60, 2.6.1.7, 2.6.1.9), encoded by Psta_4386 or Psta_3019 or Psta_4235.
- 2-oxoglutarate + L-tyrosine zwitterion <=> 3-(4-hydroxyphenyl)pyruvate + L-glutamate in the intracellular. L-tyrosine:2-oxoglutarate aminotransferase (EC 2.6.1.1, 2.6.1.5, 2.6.1.57, 2.6.1.9), encoded by Psta_3019 or Psta_4235 or Psta_4386.
- H(+) + H2O + dioxygen + L-tyrosine zwitterion <=> H(+) + NH4(+) + 3-(4-hydroxyphenyl)pyruvate + hydrogen peroxide in the intracellular. L-Tyrosine:oxygen oxidoreductase (deaminating) (EC 1.4.3.2), encoded by Psta_3019 or Psta_4235 or Psta_4386.
- pyruvate + L-tyrosine zwitterion <=> 3-(4-hydroxyphenyl)pyruvate + L-alanine zwitterion in the intracellular. L-tyrosine:pyruvate aminotransferase (EC 2.6.1.58), encoded by Psta_3019 or Psta_4235 or Psta_4386.
- pyruvate + L-phenylalanine <=> keto-phenylpyruvate + L-alanine zwitterion in the intracellular. L-phenylalanine:pyruvate aminotransferase (EC 2.6.1.58), encoded by Psta_3019 or Psta_4235 or Psta_4386.
- H2O + NAD(+) + L-phenylalanine <=> H(+) + NADH(2-) + NH4(+) + keto-phenylpyruvate in the intracellular. L-phenylalanine:NAD+ oxidoreductase (deaminating) (EC 1.4.1.20, 1.4.1.9), encoded by Psta_3019 or Psta_4235 or Psta_4386.
- H(+) + NADH(2-) + 3-Dehydroshikimate <=> shikimate + NAD(+) in the intracellular. shikimate:NAD+ 3-oxidoreductase (EC 1.1.1.-, 1.1.1.25, 1.1.1.282), encoded by Psta_2225 or Psta_4018.
- H(+) + 3-phosphoshikimate + ADP <=> ATP + shikimate in the intracellular. ATP:shikimate 3-phosphotransferase (EC 2.7.1.71), encoded by Psta_4017.
- H(+) + NADPH + 3-Dehydroshikimate <=> NADP(+) + shikimate in the intracellular. Shikimate:NADP+ 3-oxidoreductase (EC 1.1.1.25, 1.1.1.282), encoded by Psta_2225 or Psta_4018.
- 3-Dehydroshikimate + pyrroloquinoline quinol(3-) <=> pyrroloquinoline quinone + shikimate in the intracellular. Shikimate:pyrroloquinoline-quinone 3-oxidoreductase (EC 1.1.5.8, 1.1.99.25), encoded by Psta_2225 or Psta_4018.
- H(+) + anthranilate + H2O + pyruvate <=> NH4(+) + chorismate(2-) in the intracellular. chorismate pyruvate-lyase (amino-accepting; anthranilate-forming) (EC 4.1.3.27), encoded by Psta_2632 or Psta_2707 or Psta_3829.
- chorismate(2-) + phosphate <=> 5-O-(1-carboxylatovinyl)-3-phosphonatoshikimate in the intracellular. 5-O-(1-Carboxyvinyl)-3-phosphoshikimate phosphate-lyase (chorismate-forming) (EC 4.2.3.5), encoded by Psta_4767.
- 3-phosphoshikimate + phosphoenolpyruvate <=> 5-O-(1-carboxylatovinyl)-3-phosphonatoshikimate + phosphate in the intracellular. Phosphoenolpyruvate:3-phosphoshikimate 5-O-(1-carboxyvinyl)-transferase (EC 2.5.1.19), encoded by Psta_2422.
- H(+) + anthranilate + pyruvate + L-glutamate <=> chorismate(2-) + L-glutamine zwitterion in the intracellular. Chorismate pyruvate-lyase (amino-accepting) (EC 4.1.3.27), encoded by Psta_2632 or Psta_2707 or Psta_3829.
- chorismate(2-) <=> prephenate in the intracellular. Chorismate pyruvatemutase (EC 5.4.99.5), encoded by Psta_0841 or Psta_2218.
- H2O + dioxygen + L-phenylalanine <=> NH4(+) + keto-phenylpyruvate + hydrogen peroxide in the intracellular. L-Phenylalanine:oxygen oxidoreductase (deaminating) (EC 1.4.3.2), encoded by Psta_3019 or Psta_4235 or Psta_4386.
- H2O + L-tryptophan zwitterion <=> indole + L-serine in the intracellular. L-serine hydro-lyase (adding indole; L-tryptophan-forming) (EC 4.2.1.122, 4.2.1.20), encoded by Psta_3810 or Psta_3809.
- H2O + D-erythrose 4-phosphate(2-) + phosphoenolpyruvate <=> 7-phospho-2-dehydro-3-deoxy-D-arabino-heptonate + phosphate in the intracellular. Phosphoenolpyruvate:D-erythrose-4-phosphate C-(1-carboxyvinyl)transferase (phosphate hydrolysing, 2-carboxy-2-oxoethyl-forming) (EC 2.5.1.54, 4.1.2.15), encoded by Psta_3129 or Psta_4054.
- (-)-3-dehydroquinate + phosphate <=> 7-phospho-2-dehydro-3-deoxy-D-arabino-heptonate in the intracellular. 2-Dehydro-3-deoxy-D-arabino-heptonate 7-phosphate phosphate-lyase (cyclyzing) (EC 4.2.3.4, 4.6.1.3), encoded by Psta_1067.
- anthranilate + 5-phosphoribosyl diphosphate <=> diphosphate(3-) + N-(5-phosphonato-beta-D-ribosyl)anthranilate in the intracellular. N-(5-Phospho-D-ribosyl)anthranilate:pyrophosphate phosphoribosyl-transferase (EC 2.4.2.18), encoded by Psta_4313.
- N-(5-phosphonato-beta-D-ribosyl)anthranilate <=> 1-(2-carboxylatophenylamino)-1-deoxy-D-ribulose 5-phosphate(3-) in the intracellular. N-(5-Phospho-beta-D-ribosyl)anthranilate ketol-isomerase (EC 5.3.1.24), encoded by Psta_2005 or Psta_3177.
- H2O + 3-Dehydroshikimate <=> (-)-3-dehydroquinate in the intracellular. 3-Dehydroquinate hydro-lyase (EC 4.2.1.10), encoded by Psta_4018.

Genes: Psta_3809, Psta_3810, Psta_3019, Psta_4235, Psta_4386, Psta_3129, Psta_4054, Psta_4767, Psta_0336, Psta_2005, Psta_3177, Psta_4313, Psta_2632, Psta_2707, Psta_3829, Psta_0841, Psta_2218, Psta_2422, Psta_4017, Psta_2225, Psta_4018, Psta_1067